One subsystem of Rhodoluna_SEED_model (celawson87/reverseEcology), a genome-scale metabolic model of an organism or community that the file does not name: 4 reactions and 3 genes.
The model file names no subsystems; reactions are grouped by the subsystem or pathway that their identifiers have in BiGG, VMH, KEGG or MetaCyc, so a group may be only a fragment of its pathway.

- (S)-3-Hydroxybutyryl-CoA ⇌ (R)-3-Hydroxybutanoyl-CoA in the cytosol_0. (S)-3-Hydroxybutanoyl-CoA 3-epimerase (EC 5.1.2.3), encoded by Rhodoluna_CDS_1286.
- (S)-3-Hydroxybutyryl-CoA + NAD ⇌ H+ + NADH + Acetoacetyl-CoA in the cytosol_0. (S)-3-Hydroxybutanoyl-CoA:NAD+ oxidoreductase (EC 1.1.1.35), encoded by unknown gene and Rhodoluna_CDS_1286.
- 2 Acetyl-CoA ⇌ CoA + Acetoacetyl-CoA in the cytosol_0. Acetyl-CoA:acetyl-CoA C-acetyltransferase (EC 2.3.1.16), encoded by Rhodoluna_CDS_1287.
- (S)-3-Hydroxybutyryl-CoA ⇌ Crotonyl-CoA + H2O in the cytosol_0. (S)-3-Hydroxybutanoyl-CoA hydro-lyase (EC 4.2.1.17), encoded by Rhodoluna_CDS_1286 or Rhodoluna_CDS_1289.

Subsystem: Fatty Acid Degradation